One subsystem of The Consensus Genome-Scale Metabolic Model of Yeast (SysBioChalmers/MESBcourse), a genome-scale metabolic model of an organism or community that the file does not name: 92 reactions and 21 genes.

1. acetyl-CoA C-acyltransferase (palmitoyl-CoA), EC 2.3.1.16
   3-oxooctadecanoyl-CoA + CoA → acetyl-CoA + palmitoyl-CoA  (peroxisome)
   Genes: COBRAProtein450 [POT1]

2. carnitine O-acetyltransferase, EC 2.3.1.7
   (R)-carnitine + acetyl-CoA → CoA + O-acetylcarnitine  (peroxisome)
   Genes: COBRAProtein653 [CAT2]

3. acyl-CoA oxidase (hexadecanoyl-CoA), EC 1.3.3.6
   oxygen + palmitoyl-CoA → hexadec-2-enoyl-CoA + hydrogen peroxide  (peroxisome)
   Genes: COBRAProtein327 [POX1]

4. fatty-acid--CoA ligase (hexadecanoate), EC 6.2.1.3
   ATP + CoA + palmitate ⇌ AMP + diphosphate + palmitoyl-CoA  (peroxisome)
   Genes: COBRAProtein256 [FAA2]
   KEGG R01280

5. acetyl-CoA C-acyltransferase (tetracosanoyl-CoA), EC 2.3.1.16
   3-oxohexacosanoyl-CoA + CoA → acetyl-CoA + tetracosanoyl-CoA  (peroxisome)
   Genes: COBRAProtein450 [POT1]

6. acyl-CoA oxidase (tetracosanoyl-CoA), EC 1.3.3.6
   oxygen + tetracosanoyl-CoA → hydrogen peroxide + trans-tetracos-2-enoyl-CoA  (peroxisome)
   Genes: COBRAProtein327 [POX1]
   Evidence: PMID 12697341

7. acetyl-CoA C-acyltransferase (myristoyl-CoA), EC 2.3.1.16
   3-oxopalmitoyl-CoA + CoA → acetyl-CoA + myristoyl-CoA  (peroxisome)
   Genes: COBRAProtein450 [POT1]
   KEGG R03991

8. acyl-CoA oxidase (tetradecanoyl-CoA), EC 1.3.3.6
   myristoyl-CoA + oxygen → hydrogen peroxide + trans-tetradec-2-enoyl-CoA  (peroxisome)
   Genes: COBRAProtein327 [POX1]

9. fatty-acid--CoA ligase (tetradecanoate), EC 6.2.1.3
   ATP + CoA + myristate ⇌ AMP + diphosphate + myristoyl-CoA  (peroxisome)
   Genes: COBRAProtein256 [FAA2]

10. acetyl-CoA C-acyltransferase (lauroyl-CoA), EC 2.3.1.16
   3-oxotetradecanoyl-CoA + CoA → acetyl-CoA + lauroyl-CoA  (peroxisome)
   Genes: COBRAProtein450 [POT1]
   KEGG R03858

11. acyl-CoA oxidase (dodecanoyl-CoA), EC 1.3.3.6
   lauroyl-CoA + oxygen → hydrogen peroxide + trans-dodec-2-enoyl-CoA  (peroxisome)
   Genes: COBRAProtein327 [POX1]

12. fatty-acid--CoA ligase (dodecanoate), EC 6.2.1.3
   ATP + CoA + laurate ⇌ AMP + diphosphate + lauroyl-CoA  (peroxisome)
   Genes: COBRAProtein256 [FAA2]

13. acetyl-CoA C-acyltransferase (octanoyl-CoA), EC 2.3.1.16
   3-oxodecanoyl-CoA + CoA → acetyl-CoA + octanoyl-CoA  (peroxisome)
   Genes: COBRAProtein450 [POT1]
   KEGG R03778

14. fatty-acid--CoA ligase (octanoate), EC 6.2.1.3
   ATP + CoA + octanoate ⇌ AMP + diphosphate + octanoyl-CoA  (peroxisome)
   Genes: COBRAProtein256 [FAA2]

15. acyl-CoA oxidase (octanoyl-CoA), EC 1.3.3.6
   octanoyl-CoA + oxygen → hydrogen peroxide + trans-oct-2-enoyl-CoA  (peroxisome)
   Genes: COBRAProtein327 [POX1]
   Evidence: PMID 12697341

16. acetyl-CoA C-acyltransferase (decanoyl-CoA), EC 2.3.1.16
   3-oxolauroyl-CoA + CoA → acetyl-CoA + decanoyl-CoA  (peroxisome)
   Genes: COBRAProtein450 [POT1]
   KEGG R04742

17. acyl-CoA oxidase (decanoyl-CoA), EC 1.3.3.6
   decanoyl-CoA + oxygen → hydrogen peroxide + trans-dec-2-enoyl-CoA  (peroxisome)
   Genes: COBRAProtein327 [POX1]

18. fatty-acid--CoA ligase (decanoate), EC 6.2.1.3
   ATP + CoA + decanoate ⇌ AMP + decanoyl-CoA + diphosphate  (peroxisome)
   Genes: COBRAProtein256 [FAA2]

19. alanine glyoxylate aminotransferase, EC 2.6.1.44
   glyoxylate + L-alanine → L-glycine + pyruvate  (cytoplasm)
   Genes: COBRAProtein292 [AGX1]
   KEGG R00369

20. carnitine O-acetyltransferase, EC 2.3.1.7
   (R)-carnitine + acetyl-CoA → CoA + O-acetylcarnitine  (cytoplasm)
   Genes: COBRAProtein17 [YAT1] or COBRAProtein259 [YAT2]
   Evidence: PMID 11329169

21. carnitine O-acetyltransferase, EC 2.3.1.7
   CoA + O-acetylcarnitine → (R)-carnitine + acetyl-CoA  (mitochondrion)
   Genes: COBRAProtein653 [CAT2]

22. catalase, EC 1.11.1.6
   2 hydrogen peroxide → 2 H2O + oxygen  (cytoplasm)
   Genes: COBRAProtein345 [CTT1]
   Evidence: PMID 3536508

23. catalase, EC 1.11.1.6
   2 hydrogen peroxide → 2 H2O + oxygen  (peroxisome)
   Genes: COBRAProtein188 [CTA1]
   Evidence: PMID 9931255

24. isocitrate dehydrogenase (NADP), EC 1.1.1.42
   isocitrate + NADP(+) ⇌ 2-oxoglutarate + CO2 + NADPH  (cytoplasm)
   Genes: COBRAProtein611 [IDP2]
   Evidence: PMID 9175438

25. mevalonate kinase (atp), EC 2.7.1.36
   (R)-mevalonate + ATP → (R)-5-phosphomevalonic acid + ADP + H+  (cytoplasm)
   Genes: COBRAProtein693 [ERG12]
   KEGG R02245

26. mevalonate kinase (ctp), EC 2.7.1.36
   (R)-mevalonate + CTP → (R)-5-phosphomevalonic acid + CDP + H+  (cytoplasm)
   Genes: COBRAProtein693 [ERG12]

27. mevalonate kinase (gtp), EC 2.7.1.36
   (R)-mevalonate + GTP → (R)-5-phosphomevalonic acid + GDP + H+  (cytoplasm)
   Genes: COBRAProtein693 [ERG12]

28. mevalonate kinase (UTP), EC 2.7.1.36
   (R)-mevalonate + UTP → (R)-5-phosphomevalonic acid + H+ + UDP  (cytoplasm)
   Genes: COBRAProtein693 [ERG12]

29. NAD diphosphatase, EC 3.6.1.22
   H2O + NAD → AMP + 2 H+ + NMN  (peroxisome)
   Genes: COBRAProtein313 [NPY1]

30. isocitrate dehydrogenase, EC 1.1.1.42
   isocitrate + NADP(+) → 2-oxoglutarate + CO2 + NADPH  (mitochondrion)
   Genes: COBRAProtein131 [IDP1]
   Evidence: PMID 1989987, 8099357
   KEGG R00267

31. fatty-acid--CoA ligase (dodecanoate), ER membrane, EC 6.2.1.3
   CoA + ATP + laurate ⇌ lauroyl-CoA + AMP + diphosphate  (endoplasmic reticulum membrane)
   Genes: COBRAProtein829 [FAA1]
   Evidence: PMID 22345606

32. fatty-acid--CoA ligase (tetradecanoate), ER membrane, EC 6.2.1.3
   CoA + ATP + myristate ⇌ myristoyl-CoA + AMP + diphosphate  (endoplasmic reticulum membrane)
   Genes: COBRAProtein698 [FAA4] or COBRAProtein829 [FAA1]
   Evidence: PMID 22345606

33. fatty-acid--CoA ligase (hexadecanoate), ER membrane, EC 6.2.1.3
   CoA + ATP + palmitate ⇌ palmitoyl-CoA + AMP + diphosphate  (endoplasmic reticulum membrane)
   Genes: COBRAProtein698 [FAA4] or COBRAProtein829 [FAA1]
   Evidence: PMID 22345606

34. fatty-acid--CoA ligase (hexadecenoate), ER membrane, EC 6.2.1.3
   CoA + ATP + palmitoleate ⇌ palmitoleoyl-CoA(4-) + AMP + diphosphate  (endoplasmic reticulum membrane)
   Genes: COBRAProtein698 [FAA4] or COBRAProtein829 [FAA1]
   Evidence: PMID 22345606

35. fatty-acid--CoA ligase (octadecanoate), ER membrane, EC 6.2.1.3
   CoA + ATP + stearate ⇌ stearoyl-CoA + AMP + diphosphate  (endoplasmic reticulum membrane)
   Genes: COBRAProtein698 [FAA4] or COBRAProtein829 [FAA1]
   Evidence: PMID 22345606

36. fatty-acid--CoA ligase (octadecenoate), ER membrane, EC 6.2.1.3
   CoA + ATP + oleate ⇌ oleoyl-CoA + AMP + diphosphate  (endoplasmic reticulum membrane)
   Genes: COBRAProtein698 [FAA4] or COBRAProtein829 [FAA1]
   Evidence: PMID 22345606

37. fatty-acid--CoA ligase (dodecanoate), lipid particle, EC 6.2.1.3
   CoA + ATP + laurate ⇌ diphosphate + AMP + lauroyl-CoA  (lipid particle)
   Genes: COBRAProtein829 [FAA1]
   Evidence: PMID 22345606

38. fatty-acid--CoA ligase (tetradecanoate), lipid particle, EC 6.2.1.3
   CoA + ATP + myristate ⇌ diphosphate + AMP + myristoyl-CoA  (lipid particle)
   Genes: COBRAProtein698 [FAA4] or COBRAProtein829 [FAA1]
   Evidence: PMID 22345606

39. fatty-acid--CoA ligase (hexadecanoate), lipid particle, EC 6.2.1.3
   CoA + ATP + palmitate ⇌ diphosphate + AMP + palmitoyl-CoA  (lipid particle)
   Genes: COBRAProtein698 [FAA4] or COBRAProtein829 [FAA1]
   Evidence: PMID 22345606

40. fatty-acid--CoA ligase (hexadecenoate), lipid particle, EC 6.2.1.3
   CoA + ATP + palmitoleate ⇌ diphosphate + AMP + palmitoleoyl-CoA(4-)  (lipid particle)
   Genes: COBRAProtein698 [FAA4] or COBRAProtein829 [FAA1]
   Evidence: PMID 22345606

41. fatty-acid--CoA ligase (octadecanoate), lipid particle, EC 6.2.1.3
   CoA + ATP + stearate ⇌ diphosphate + AMP + stearoyl-CoA  (lipid particle)
   Genes: COBRAProtein698 [FAA4] or COBRAProtein829 [FAA1]
   Evidence: PMID 22345606

42. fatty-acid--CoA ligase (octadecenoate), lipid particle, EC 6.2.1.3
   CoA + ATP + oleate ⇌ diphosphate + AMP + oleoyl-CoA  (lipid particle)
   Genes: COBRAProtein698 [FAA4] or COBRAProtein829 [FAA1]
   Evidence: PMID 22345606

43. fatty-acid--CoA ligase (hexadecenoate), peroxisome, EC 6.2.1.3
   ATP + CoA + palmitoleate ⇌ AMP + diphosphate + palmitoleoyl-CoA(4-)  (peroxisome)
   Genes: COBRAProtein256 [FAA2]
   Evidence: PMID 22345606

44. acyl-CoA oxidase (palmitoleoyl-CoA), EC 1.3.3.6
   oxygen + palmitoleoyl-CoA(4-) → hydrogen peroxide + trans-2,cis-9-hexadecadienoyl-CoA  (peroxisome)
   Genes: COBRAProtein327 [POX1]
   Evidence: PMID 12697341

45. fatty-acid--CoA ligase (octadecanoate), peroxisome, EC 6.2.1.3
   ATP + CoA + stearate ⇌ AMP + diphosphate + stearoyl-CoA  (peroxisome)
   Genes: COBRAProtein256 [FAA2]
   Evidence: PMID 22345606

46. acyl-CoA oxidase (octadecanoyl-CoA), EC 1.3.3.6
   oxygen + stearoyl-CoA → hydrogen peroxide + trans-octadec-2-enoyl-CoA  (peroxisome)
   Genes: COBRAProtein327 [POX1]

47. fatty-acid--CoA ligase (octadecenoate), peroxisome, EC 6.2.1.3
   ATP + CoA + oleate ⇌ AMP + diphosphate + oleoyl-CoA  (peroxisome)
   Genes: COBRAProtein256 [FAA2]
   Evidence: PMID 22345606

48. acyl-CoA oxidase (oleoyl-CoA), EC 1.3.3.6
   oleoyl-CoA + oxygen → hydrogen peroxide + trans-2,cis-9-octadecadienoyl-CoA  (peroxisome)
   Genes: COBRAProtein327 [POX1]
   Evidence: PMID 12697341

49. fatty-acid--CoA ligase (arachidate), cell envelope, EC 6.2.1.3
   ATP + CoA + arachidate ⇌ AMP + diphosphate + icosanoyl-CoA  (cell envelope)
   Genes: COBRAProtein431 [FAA3]
   Evidence: PMID 22345606

50. fatty-acid--CoA ligase (behenate), cell envelope, EC 6.2.1.3
   ATP + CoA + behenate ⇌ AMP + diphosphate + docosanoyl-CoA  (cell envelope)
   Genes: COBRAProtein431 [FAA3]
   Evidence: PMID 22345606

51. fatty-acid--CoA ligase (lignoceric acid), cell envelope, EC 6.2.1.3
   ATP + CoA + lignoceric acid ⇌ AMP + diphosphate + tetracosanoyl-CoA  (cell envelope)
   Genes: COBRAProtein431 [FAA3]
   Evidence: PMID 22345606

52. fatty-acid--CoA ligase (cerotic acid), cell envelope, EC 6.2.1.3
   ATP + CoA + cerotic acid ⇌ AMP + diphosphate + hexacosanoyl-CoA  (cell envelope)
   Genes: COBRAProtein431 [FAA3]
   Evidence: PMID 22345606

53. acetyl-CoA C-acyltransferase (acetyl-CoA), EC 2.3.1.16
   CoA + acetoacetyl-CoA → 2 acetyl-CoA  (peroxisome)
   Genes: COBRAProtein450 [POT1]
   Evidence: PMID 12697341

54. acetyl-CoA C-acyltransferase (butanoyl-CoA), EC 2.3.1.16
   CoA + 3-oxohexanoyl-CoA → acetyl-CoA + butanoyl-CoA  (peroxisome)
   Genes: COBRAProtein450 [POT1]
   Evidence: PMID 12697341

55. acyl-CoA oxidase (butanoyl-CoA), EC 1.3.3.6
   oxygen + butanoyl-CoA → hydrogen peroxide + but-2-enoyl-CoA  (peroxisome)
   Genes: COBRAProtein327 [POX1]
   Evidence: PMID 12697341

56. acetyl-CoA C-acyltransferase (hexanoyl-CoA), EC 2.3.1.16
   CoA + 3-oxooctanoyl-CoA → acetyl-CoA + hexanoyl-CoA  (peroxisome)
   Genes: COBRAProtein450 [POT1]
   Evidence: PMID 12697341

57. acyl-CoA oxidase (hexanoyl-CoA), EC 1.3.3.6
   oxygen + hexanoyl-CoA → hydrogen peroxide + trans-hex-2-enoyl-CoA  (peroxisome)
   Genes: COBRAProtein327 [POX1]
   Evidence: PMID 12697341

58. acetyl-CoA C-acyltransferase (stearoyl-CoA), EC 2.3.1.16
   CoA + 3-oxoicosanoyl-CoA → acetyl-CoA + stearoyl-CoA  (peroxisome)
   Genes: COBRAProtein450 [POT1]
   Evidence: PMID 12697341

59. acetyl-CoA C-acyltransferase (icosanoyl-CoA), EC 2.3.1.16
   CoA + 3-oxodocosanoyl-CoA → acetyl-CoA + icosanoyl-CoA  (peroxisome)
   Genes: COBRAProtein450 [POT1]
   Evidence: PMID 12697341

60. acyl-CoA oxidase (icosanoyl-CoA), EC 1.3.3.6
   oxygen + icosanoyl-CoA → hydrogen peroxide + trans-icos-2-enoyl-CoA  (peroxisome)
   Genes: COBRAProtein327 [POX1]
   Evidence: PMID 12697341

61. acetyl-CoA C-acyltransferase (docosanoyl-CoA), EC 2.3.1.16
   CoA + 3-oxotetracosanoyl-CoA → acetyl-CoA + docosanoyl-CoA  (peroxisome)
   Genes: COBRAProtein450 [POT1]
   Evidence: PMID 12697341

62. acyl-CoA oxidase (docosanoyl-CoA), EC 1.3.3.6
   oxygen + docosanoyl-CoA → hydrogen peroxide + trans-docos-2-enoyl-CoA  (peroxisome)
   Genes: COBRAProtein327 [POX1]
   Evidence: PMID 12697341

63. acetyl-CoA C-acyltransferase (cis-tetradec-7-enoyl-CoA), EC 2.3.1.16
   CoA + 3-oxo-cis-hexadec-9-enoyl-CoA → acetyl-CoA + cis-tetradec-7-enoyl-CoA  (peroxisome)
   Genes: COBRAProtein450 [POT1]
   Evidence: PMID 12697341

64. acyl-CoA oxidase (cis-tetradec-7-enoyl-CoA), EC 1.3.3.6
   oxygen + cis-tetradec-7-enoyl-CoA → hydrogen peroxide + trans-2,cis-7-tetradecadienoyl-CoA  (peroxisome)
   Genes: COBRAProtein327 [POX1]
   Evidence: PMID 12697341

65. acetyl-CoA C-acyltransferase (cis-dodec-5-enoyl-CoA), EC 2.3.1.16
   CoA + 3-oxo-cis-tetradec-7-enoyl-CoA → acetyl-CoA + cis-dodec-5-enoyl-CoA  (peroxisome)
   Genes: COBRAProtein450 [POT1]
   Evidence: PMID 12697341

66. acyl-CoA oxidase (cis-dodec-5-enoyl-CoA), EC 1.3.3.6
   oxygen + cis-dodec-5-enoyl-CoA → hydrogen peroxide + trans-2,cis-5-dodecadienoyl-CoA  (peroxisome)
   Genes: COBRAProtein327 [POX1]
   Evidence: PMID 12697341

67. delta3,delta2-enoyl-CoA isomerase (trans-2,cis-5-dodecadienoyl-CoA), EC 5.3.3.8
   trans-2,cis-5-dodecadienoyl-CoA → trans-3,cis-5-dodecadienoyl-CoA  (peroxisome)
   Genes: COBRAProtein622 [ECI1]
   Evidence: PMID 12697341

68. acetyl-CoA C-acyltransferase (cis-dec-3-enoyl-CoA), EC 2.3.1.16
   CoA + 3-oxo-cis-dodec-5-enoyl-CoA → acetyl-CoA + cis-dec-3-enoyl-CoA  (peroxisome)
   Genes: COBRAProtein450 [POT1]
   Evidence: PMID 12697341

69. delta3,delta2-enoyl-CoA isomerase (cis-dec-3-enoyl-CoA), EC 5.3.3.8
   cis-dec-3-enoyl-CoA → trans-dec-2-enoyl-CoA  (peroxisome)
   Genes: COBRAProtein622 [ECI1]
   Evidence: PMID 12697341

70. acetyl-CoA C-acyltransferase (cis-hexadec-7-enoyl-CoA), EC 2.3.1.16
   CoA + 3-oxo-cis-octadec-9-enoyl-CoA → acetyl-CoA + cis-hexadec-7-enoyl-CoA  (peroxisome)
   Genes: COBRAProtein450 [POT1]
   Evidence: PMID 12697341

71. acyl-CoA oxidase (cis-hexadec-7-enoyl-CoA), EC 1.3.3.6
   oxygen + cis-hexadec-7-enoyl-CoA → hydrogen peroxide + trans-2,cis-7-hexadecadienoyl-CoA  (peroxisome)
   Genes: COBRAProtein327 [POX1]
   Evidence: PMID 12697341

72. acetyl-CoA C-acyltransferase (cis-tetradec-5-enoyl-CoA), EC 2.3.1.16
   CoA + 3-oxo-cis-hexadec-7-enoyl-CoA → acetyl-CoA + cis-tetradec-5-enoyl-CoA  (peroxisome)
   Genes: COBRAProtein450 [POT1]
   Evidence: PMID 12697341

73. acyl-CoA oxidase (cis-tetradec-5-enoyl-CoA), EC 1.3.3.6
   oxygen + cis-tetradec-5-enoyl-CoA → hydrogen peroxide + trans-2,cis-5-tetradecadienoyl-CoA  (peroxisome)
   Genes: COBRAProtein327 [POX1]
   Evidence: PMID 12697341

74. delta3,delta2-enoyl-CoA isomerase (trans-2,cis-5-tetradecadienoyl-CoA), EC 5.3.3.8
   trans-2,cis-5-tetradecadienoyl-CoA → trans-3,cis-5-tetradecadienoyl-CoA  (peroxisome)
   Genes: COBRAProtein622 [ECI1]
   Evidence: PMID 12697341

75. acetyl-CoA C-acyltransferase (cis-dodec-3-enoyl-CoA), EC 2.3.1.16
   CoA + 3-oxo-cis-tetradec-5-enoyl-CoA → acetyl-CoA + cis-dodec-3-enoyl-CoA  (peroxisome)
   Genes: COBRAProtein450 [POT1]
   Evidence: PMID 12697341

76. delta3,delta2-enoyl-CoA isomerase (cis-dodec-3-enoyl-CoA), EC 5.3.3.8
   cis-dodec-3-enoyl-CoA → trans-dodec-2-enoyl-CoA  (peroxisome)
   Genes: COBRAProtein622 [ECI1]
   Evidence: PMID 12697341

77. 2,4-dienoyl-CoA reductase (trans-2,trans-4-dodecadienoyl-CoA), EC 1.3.1.34
   H+ + NADPH + trans-2,trans-4-dodecadienoyl-CoA → NADP(+) + trans-dodec-3-enoyl-CoA  (peroxisome)
   Genes: COBRAProtein734 [SPS19]
   Evidence: PMID 12697341

78. isocitrate dehydrogenase (NADP+), peroxisomal, EC 1.1.1.42
   isocitrate + NADP(+) → 2-oxoglutarate + CO2 + NADPH  (peroxisome)
   Genes: COBRAProtein717 [IDP3]
   Evidence: PMID 9175438
   KEGG R00267

79. delta3,delta2-enoyl-CoA isomerase (trans-dodec-3-enoyl-CoA), EC 5.3.3.8
   trans-dodec-3-enoyl-CoA → trans-dodec-2-enoyl-CoA  (peroxisome)
   Genes: COBRAProtein622 [ECI1]
   Evidence: PMID 12697341

80. 2,4-dienoyl-CoA reductase (trans-2,trans-4-tetradecadienoyl-CoA), EC 1.3.1.34
   H+ + NADPH + trans-2,trans-4-tetradecadienoyl-CoA → NADP(+) + trans-tetradec-3-enoyl-CoA  (peroxisome)
   Genes: COBRAProtein734 [SPS19]
   Evidence: PMID 12697341

81. delta3,delta2-enoyl-CoA isomerase (trans-tetradec-3-enoyl-CoA), EC 5.3.3.8
   trans-tetradec-3-enoyl-CoA → trans-tetradec-2-enoyl-CoA  (peroxisome)
   Genes: COBRAProtein622 [ECI1]
   Evidence: PMID 12697341

82. fatty acyl-CoA transport via ABC system (C12:0)
   ATP [cytoplasm] + H2O [cytoplasm] + lauroyl-CoA [cytoplasm] → ADP [cytoplasm] + H+ [cytoplasm] + lauroyl-CoA [peroxisome] + phosphate [cytoplasm]
   Genes: COBRAProtein550 [PXA2] and COBRAProtein861 [PXA1]
   Evidence: PMID 17010456

83. fatty acyl-CoA transport via ABC system (C14:0)
   ATP [cytoplasm] + H2O [cytoplasm] + myristoyl-CoA [cytoplasm] → ADP [cytoplasm] + H+ [cytoplasm] + myristoyl-CoA [peroxisome] + phosphate [cytoplasm]
   Genes: COBRAProtein550 [PXA2] and COBRAProtein861 [PXA1]
   Evidence: PMID 17010456

84. fatty acyl-CoA transport via ABC system (C16:0)
   ATP [cytoplasm] + H2O [cytoplasm] + palmitoyl-CoA [cytoplasm] → ADP [cytoplasm] + H+ [cytoplasm] + palmitoyl-CoA [peroxisome] + phosphate [cytoplasm]
   Genes: COBRAProtein550 [PXA2] and COBRAProtein861 [PXA1]
   Evidence: PMID 17010456

85. fatty acyl-CoA transport via ABC system (C16:1)
   ATP [cytoplasm] + H2O [cytoplasm] + palmitoleoyl-CoA(4-) [cytoplasm] → ADP [cytoplasm] + H+ [cytoplasm] + phosphate [cytoplasm] + palmitoleoyl-CoA(4-) [peroxisome]
   Genes: COBRAProtein550 [PXA2] and COBRAProtein861 [PXA1]
   Evidence: PMID 17010456

86. fatty acyl-CoA transport via ABC system (C18:0)
   ATP [cytoplasm] + H2O [cytoplasm] + stearoyl-CoA [cytoplasm] → ADP [cytoplasm] + H+ [cytoplasm] + phosphate [cytoplasm] + stearoyl-CoA [peroxisome]
   Genes: COBRAProtein550 [PXA2] and COBRAProtein861 [PXA1]
   Evidence: PMID 17010456

87. fatty acyl-CoA transport via ABC system (C18:1)
   ATP [cytoplasm] + H2O [cytoplasm] + oleoyl-CoA [cytoplasm] → ADP [cytoplasm] + H+ [cytoplasm] + oleoyl-CoA [peroxisome] + phosphate [cytoplasm]
   Genes: COBRAProtein550 [PXA2] and COBRAProtein861 [PXA1]
   Evidence: PMID 17010456

88. fatty acyl-CoA transport via ABC system (C20:0)
   ATP [cytoplasm] + H2O [cytoplasm] + icosanoyl-CoA [cytoplasm] → ADP [cytoplasm] + H+ [cytoplasm] + phosphate [cytoplasm] + icosanoyl-CoA [peroxisome]
   Genes: COBRAProtein550 [PXA2] and COBRAProtein861 [PXA1]
   Evidence: PMID 17010456

89. fatty acyl-CoA transport via ABC system (C22:0)
   ATP [cytoplasm] + H2O [cytoplasm] + docosanoyl-CoA [cytoplasm] → ADP [cytoplasm] + H+ [cytoplasm] + phosphate [cytoplasm] + docosanoyl-CoA [peroxisome]
   Genes: COBRAProtein550 [PXA2] and COBRAProtein861 [PXA1]
   Evidence: PMID 17010456

90. fatty acyl-CoA transport via ABC system (C24:0)
   ATP [cytoplasm] + H2O [cytoplasm] + tetracosanoyl-CoA [cytoplasm] → ADP [cytoplasm] + H+ [cytoplasm] + phosphate [cytoplasm] + tetracosanoyl-CoA [peroxisome]
   Genes: COBRAProtein550 [PXA2] and COBRAProtein861 [PXA1]
   Evidence: PMID 17010456

91. fatty acyl-CoA transport via ABC system (C26:0)
   ATP [cytoplasm] + H2O [cytoplasm] + hexacosanoyl-CoA [cytoplasm] → ADP [cytoplasm] + H+ [cytoplasm] + hexacosanoyl-CoA [peroxisome] + phosphate [cytoplasm]
   Genes: COBRAProtein550 [PXA2] and COBRAProtein861 [PXA1]
   Evidence: PMID 17010456

92. acyl-CoA oxidase (hexacosanoyl-CoA), EC 1.3.3.6
   hexacosanoyl-CoA + oxygen → hydrogen peroxide + trans-hexacos-2-enoyl-CoA  (peroxisome)
   Genes: COBRAProtein327 [POX1]

Subsystem: Peroxisome